One subsystem of EMBL GEMs Halomonas pantelleriensis AAP, a genome-scale metabolic model of Halomonas pantelleriensis AAP: 3 reactions and 6 genes.
The model file names no subsystems; reactions are grouped by the subsystem or pathway that their identifiers have in BiGG, VMH, KEGG or MetaCyc, so a group may be only a fragment of its pathway.

1. Choline dehydrogenase, EC 1.1.1.1
   Choline + Nicotinamide adenine dinucleotide => Betaine aldehyde + H+ + Nicotinamide adenine dinucleotide - reduced  (cytosol)
   Genes: WP_089659700.1 or WP_089660113.1 or WP_089660644.1

2. D amino acid oxidase, EC 1.4.3.3
   D-Alanine + H2O + O2 => Hydrogen peroxide + Ammonium + Pyruvate  (cytosol)
   Genes: WP_089659422.1

3. G glutamyltransferase, EC 2.3.2.2
   L-Alanine + Reduced glutathione => Cys-Gly + 5 L Glutamyl L alanine  (cytosol)
   Genes: WP_089658260.1 and WP_089658844.1

Subsystem: Other Amino Acid Metabolism